A KEGG organism pathway
Organism: Microbacterium sp. XT11 (Prokaryotes > Bacteria > Actinomycetota > Microbacterium)
The steps and any description are KEGG's general ones. This genome's genes are matched to them by orthology.
Only part of this genome's gene assignments is listed here.

## Genes
- AB663_002890: DNA polymerase III subunit alpha [K02337; EC 2.7.7.7]
- AB663_000859: DNA polymerase III subunit beta [K02338; EC 2.7.7.7]
- AB663_002785: DNA polymerase III subunit delta [K02340; EC 2.7.7.7]
- AB663_000024: DNA polymerase III subunit delta' [K02341; EC 2.7.7.7]
- AB663_001654: ATP-dependent DNA helicase II [K03657; EC 5.6.2.4]
- AB663_001981: hypothetical protein [K03657; EC 5.6.2.4]

Name of this pathway: Mismatch repair - Microbacterium sp. XT11
KEGG pathway mix03430
Class: Genetic Information Processing > Replication and repair
